MAG4 (Sahak212/metabolic_models): homocysteine and cysteine interconversion
Organism: an organism or community that the file does not name
20 reactions and 3 genes.

- H2O + L-Cystine ⇌ Pyruvate + NH3 + Thiocysteine in the cytosol. L-Cystine L-Cysteine-lyase (deaminating) (EC 4.4.1.13, 4.4.1.6, 4.4.1.8), encoded by contig_4_1381243_1379996.
- H2O + Selenomethionine ⇌ NH3 + 2-Oxobutyrate + Methaneselenol in the cytosol. Selenomethionine methanethiol-lyase (deaminating) (EC 4.4.1.11), encoded by contig_4_1381246_1379987.
- H2O + Selenocystathionine ⇌ NH3 + 2-Oxobutyrate + Selenocysteine in the cytosol. Selenocystathionine Lysteine-lyase (deaminating) (EC 4.4.1.1, 4.2.1.15), encoded by contig_4_1381243_1379996.
- Selenocysteine + O-Acetylhomoserine ⇌ H+ + Acetate + Selenocystathionine in the cytosol. O-Acetylhomoserine succinate-lyase (adding cysteine) (EC 2.5.1.48), encoded by contig_4_1381249_1379987.
- O-Acetyl-L-homoserine + L-Cysteine ⇌ H+ + Acetate + Cystathionine in the cytosol. O-Acetyl-L-homoserine succinate-lyase (adding cysteine) (EC 2.5.1.48), encoded by contig_4_1381249_1379987.
- H2O + Cystathionine → NH3 + 2-Oxobutyrate + L-Cysteine in the cytosol. L-cystathionine cysteine-lyase (deaminating; 2-oxobutanoate-forming) (EC 4.4.1.1, 4.2.1.15), encoded by contig_4_1381243_1379996.
- H2O + L-Cysteine → H+ + Pyruvate + NH3 + H2S in the cytosol. L-Cysteine hydrogen-sulfide-lyase (deaminating; pyruvate-forming) (EC 4.4.1.13, 4.4.1.6, 4.4.1.8), encoded by contig_4_1381243_1379996.
- H2S + O-Succinyl-L-homoserine ⇌ Succinate + Homocysteine in the cytosol. O4-succinyl-L-homoserine:hydrogen sulfide S-(3-amino-3-carboxypropyl)transferase (EC 2.5.1.48), encoded by contig_4_1381249_1379987.
- H+ + Succinate + Cystathionine ⇌ L-Cysteine + O-Succinyl-L-homoserine in the cytosol. O-Succinyl-L-homoserine succinate-lyase (adding cysteine) (EC 2.5.1.48), encoded by contig_4_1381249_1379987.
- L-Cysteine + O-Succinyl-L-homoserine ⇌ H+ + Succinate + (2R)-2-azaniumyl-4-{[(2R)-2-azaniumyl-2-carboxylatoethyl]sulfanyl}butanoate in the cytosol. O-Succinyl-L-homoserine succinate-lyase (adding cysteine) (EC 2.5.1.48), encoded by contig_4_1381249_1379987.
- Selenocysteine + O-Succinylhomoserine ⇌ H+ + Succinate + Selenocystathionine in the cytosol. O4-succinyl-L-homoserine:L-selenocysteine Se-(3-amino-3-carboxypropyl)transferase (EC 2.5.1.48), encoded by contig_4_1381249_1379987.
- H2O + Selenocystathionine → Pyruvate + NH3 + Selenohomocysteine in the cytosol. Selenocystathionine L-homocysteine-lyase (deaminating) (EC 4.4.1.13, 4.4.1.6, 4.4.1.8), encoded by contig_4_1381243_1379996.
- Selenocysteine + O-Phosphorylhomoserine ⇌ Phosphate + H+ + Selenocystathionine in the cytosol. O-phosphorylhomoserine:selenocysteine Se-(3-amino-3-carboxypropyl)transferase (EC 2.5.1.48), encoded by contig_4_1381249_1379987.
- H2O + (2R)-2-azaniumyl-4-{[(2R)-2-azaniumyl-2-carboxylatoethyl]sulfanyl}butanoate → Pyruvate + NH3 + Homocysteine in the cytosol. L-cystathionine L-homocysteine-lyase (deaminating; pyruvate-forming) (EC 4.4.1.13, 4.4.1.6, 4.4.1.8), encoded by contig_4_1381243_1379996.
- MTTL + O-Succinyl-L-homoserine → H+ + L-Methionine + Succinate in the cytosol. O-succinylhomoserine lyase (methanethiol) (EC 2.5.1.48), encoded by contig_4_1381249_1379987.
- H2O + Cystathionine → Pyruvate + NH3 + Homocysteine in the cytosol. Cystathionine L-homocysteine-lyase (deaminating) (EC 4.4.1.13, 4.4.1.6, 4.4.1.8), encoded by contig_4_1381243_1379996.
- O-Phospho-L-homoserine + Selenocysteine → Phosphate + Selenocystathionine in the cytosol. O-phosphorylhomoserine:selenocysteine Se-(3-amino-3-carboxypropyl)transferase (EC 2.5.1.48), encoded by contig_4_1381249_1379987.
- H2O + H+ + S-Alkyl-L-cysteine → Pyruvate + NH3 + Alkyl thiol in the cytosol. S-Alkyl-L-cysteine alkylthiol-lyase (deaminating) (EC 4.4.1.13, 4.4.1.6, 4.4.1.8), encoded by contig_4_1381243_1379996.
- H2O + H+ + S-Aryl-L-cysteine → Pyruvate + NH3 + RSH in the cytosol. RS-CH2-CH(NH3+)COO- thiol-lyase (deaminating) (EC 4.4.1.13, 4.4.1.6, 4.4.1.8), encoded by contig_4_1381243_1379996.
- H2O + 2-Aminobut-2-enoate → NH3 + 2-Oxobutyrate in the cytosol. 2-Aminobut-2-enoate aminohydrolase (spontaneous) (EC 4.4.1.2), encoded by contig_4_1381246_1379987.